AGORA2 Vibrio parahaemolyticus SNUVpS 1: ROS detoxification
Organism: Vibrio parahaemolyticus SNUVpS 1
3 reactions and 13 genes.

1. Superoxide Dismutase (SPODM), EC 1.15.1.1
   2 proton + 2 superoxide => Hydrogen peroxide + O2  (cytosol)
   Genes: C748_RS0121610 or C748_RS0107390 or C748_RS0101825
   KEGG R00275; MetaNetX MNXR104498

2. hydrogen peroxide reductase (thioredoxin) (THIORDXi), EC 1.11.1.7
   Hydrogen peroxide + Reduced thioredoxin => 2 Water + Oxidized thioredoxin  (cytosol)
   Genes: WP_005494474.1 or WP_017447499.1 or C748_RS0107400 or C748_RS0123320
   MetaNetX MNXR84323

3. Hydrogen-Peroxide:Hydrogen-Peroxide Oxidoreductase Ec:1.11.1.6 (r0010)
   2 Hydrogen peroxide => 2 Water + O2  (cytosol)
   Genes: (WP_017448421.1 or C748_RS0108680 or C748_RS0104985 or C748_RS0108065 or WP_025983336.1 or C748_RS0102275) or (C748_RS0102275 or WP_025983336.1 or C748_RS0108680 or C748_RS0104985 or C748_RS0108065 or WP_017448421.1)
   MetaNetX MNXR1045